Pyrimidine catabolism in Parabacteroides distasonis ATCC 8503
Subsystem of Parabacteroides distasonis ATCC 8503 (maitevs/proyecto_redes), a genome-scale metabolic model of Parabacteroides distasonis ATCC 8503. It holds 4 reactions and 4 genes.
The model file names no subsystems; reactions are grouped by the subsystem or pathway that their identifiers have in BiGG, VMH, KEGG or MetaCyc, so a group may be only a fragment of its pathway.

reaction | equation | compartment | EC | gene rule | PMID
Dihydrouracil Dehydrogenase (NADP) | 5,6-dihydrouracil + NADP+ <-> H+ + NADPH + Uracil | cytosol | 1.3.1.2 | 435591_18_peg_1198 | -
Dihydrothymin Dehydrogenase (NADP) | 5,6-dihydrothymine + NADP+ <-> H+ + NADPH + Thymine | cytosol | 1.3.1.2 | 435591_18_peg_1198 | -
NAD dependent dihydoorotic acid dehydrogenase | (S)-dihydroorotate + NAD+ -> H+ + NADH + Orotate | cytosol | - | 435591_13_1098_11_peg or 435591_13_1099_10_peg | -
DCMP deaminase irreversible | DCMP + H2O + H+ -> DUMP + Ammonium | cytosol | - | 435591_18_peg_201 | -

Genes: 435591_18_peg_1198, 435591_13_1098_11_peg, 435591_13_1099_10_peg, 435591_18_peg_201